A KEGG organism pathway
Organism: Candidatus Bandiella euplotis (Prokaryotes > Bacteria > Alphaproteobacteria > Bandiella)
Derived from the reference map by orthology, which does not show that the pathway is active here.
Only part of this genome's gene assignments is listed here.

Reaction sequence 1
1. ADP => dADP. dADP + Thioredoxin disulfide + H2O <=> Thioredoxin + ADP (R02017, EC 1.17.4.1). Catalysed by ribonucleoside-diphosphate reductase alpha chain: Bandiella_00662; ribonucleoside-diphosphate reductase beta chain: Bandiella_00289.
2. dADP <=> dATP. ATP + dADP <=> ADP + dATP (R01137, EC 2.7.4.6). Catalysed by nucleoside-diphosphate kinase: Bandiella_01001.
3. New starting compound: GDP => dGDP. dGDP + Thioredoxin disulfide + H2O <=> GDP + Thioredoxin (R02019, EC 1.17.4.1). Catalysed by ribonucleoside-diphosphate reductase alpha chain: Bandiella_00662; ribonucleoside-diphosphate reductase beta chain: Bandiella_00289.
4. dGDP <=> dGTP. ATP + dGDP <=> ADP + dGTP (R01857, EC 2.7.4.6). Catalysed by nucleoside-diphosphate kinase: Bandiella_01001.
5. New starting compound: CDP => dCDP. dCDP + Thioredoxin disulfide + H2O <=> Thioredoxin + CDP (R02024, EC 1.17.4.1). Catalysed by ribonucleoside-diphosphate reductase alpha chain: Bandiella_00662; ribonucleoside-diphosphate reductase beta chain: Bandiella_00289.
6. dCDP <=> dCTP. ATP + dCDP <=> ADP + dCTP (R02326, EC 2.7.4.6). Catalysed by nucleoside-diphosphate kinase: Bandiella_01001.
7. New starting compound: UDP <=> dUDP. dUDP + Thioredoxin disulfide + H2O <=> Thioredoxin + UDP (R02018, EC 1.17.4.1). Catalysed by ribonucleoside-diphosphate reductase alpha chain: Bandiella_00662; ribonucleoside-diphosphate reductase beta chain: Bandiella_00289.
8. dUDP <=> dUTP. ATP + dUDP <=> ADP + dUTP (R02331, EC 2.7.4.6). Catalysed by nucleoside-diphosphate kinase: Bandiella_01001.

Reaction sequence 2
1. UDP <=> dUDP. Reaction R02018 (Bandiella_00662, Bandiella_00289), as in step 7 of reaction sequence 1.
2. dUDP <=> dUTP. Reaction R02331 (Bandiella_01001), as in step 8 of reaction sequence 1.
3. dUTP => dUMP. dUTP + H2O <=> dUMP + Diphosphate (R02100, EC 3.6.1.23). Catalysed by dUTP diphosphatase: Bandiella_00610.
4. dUMP => dTMP. 5,10-Methylenetetrahydrofolate + dUMP + NADPH + H+ <=> Tetrahydrofolate + dTMP + NADP+ (R06613, EC 2.1.1.148). Catalysed by thymidylate synthase (FAD): Bandiella_00224.
5. dTMP => dTDP. ATP + dTMP <=> ADP + dTDP (R02094, EC 2.7.4.9). Catalysed by dTMP kinase: Bandiella_01391.
6. dTDP <=> dTTP. ATP + dTDP <=> ADP + dTTP (R02093, EC 2.7.4.6). Catalysed by nucleoside-diphosphate kinase: Bandiella_01001.

Reaction sequence 3
1. IMP => Xanthosine 5'-phosphate. IMP + NAD+ + H2O <=> Xanthosine 5'-phosphate + NADH + H+ (R01130, EC 1.1.1.205). Catalysed by IMP dehydrogenase: Bandiella_00346.
2. Xanthosine 5'-phosphate => GMP. ATP + Xanthosine 5'-phosphate + Ammonia <=> AMP + Diphosphate + GMP (R01230, EC 6.3.5.2). Catalysed by GMP synthase (glutamine-hydrolysing): Bandiella_00345. Alternatively: ATP + Xanthosine 5'-phosphate + L-Glutamine + H2O <=> AMP + Diphosphate + GMP + L-Glutamate (R01231, EC 6.3.5.2). Catalysed by GMP synthase (glutamine-hydrolysing): Bandiella_00345.
3. GMP <=> GDP. ATP + GMP <=> ADP + GDP (R00332, EC 2.7.4.8). Catalysed by guanylate kinase: Bandiella_00211.
4. GDP <=> GTP. ATP + GDP <=> ADP + GTP (R00330, EC 2.7.4.6). Catalysed by nucleoside-diphosphate kinase: Bandiella_01001.

Reaction sequence 4
1. UMP <=> UDP. ATP + UMP <=> ADP + UDP (R00158, EC 2.7.4.22). Catalysed by uridylate kinase: Bandiella_00363.
2. UDP <=> UTP. ATP + UDP <=> ADP + UTP (R00156, EC 2.7.4.6). Catalysed by nucleoside-diphosphate kinase: Bandiella_01001.
3. UTP => CTP. ATP + UTP + Ammonia <=> ADP + Orthophosphate + CTP (R00571, EC 6.3.4.2). Catalysed by CTP synthase: Bandiella_00411. Alternatively: ATP + UTP + L-Glutamine + H2O <=> ADP + Orthophosphate + CTP + L-Glutamate (R00573, EC 6.3.4.2). Catalysed by CTP synthase: Bandiella_00411.
4. CTP <=> CDP. ATP + CDP <=> ADP + CTP (R00570, EC 2.7.4.6). Catalysed by nucleoside-diphosphate kinase: Bandiella_01001.

Reaction sequence 5 (genes listed for only part of it)
1. IMP => N6-(1,2-Dicarboxyethyl)-AMP. Reaction R01135.
2. N6-(1,2-Dicarboxyethyl)-AMP => AMP. Reaction R01083.
3. AMP <=> ADP. ATP + AMP <=> 2 ADP (R00127, EC 2.7.4.3). Catalysed by adenylate kinase: Bandiella_00890.
4. ADP <=> ATP. ATP + NDP <=> ADP + Nucleoside triphosphate (R00331, EC 2.7.4.6). Catalysed by nucleoside-diphosphate kinase: Bandiella_01001.

Further reactions
- Adenosine => Inosine. Adenosine + H2O <=> Inosine + Ammonia (R01560, EC 3.5.4.4). Catalysed by purine-nucleoside/S-methyl-5'-thioadenosine phosphorylase / adenosine deaminase: Bandiella_00646.
- Inosine <=> Hypoxanthine. Inosine + Orthophosphate <=> Hypoxanthine + alpha-D-Ribose 1-phosphate (R01863, EC 2.4.2.1). Catalysed by purine-nucleoside/S-methyl-5'-thioadenosine phosphorylase / adenosine deaminase: Bandiella_00646.
- Guanosine <=> Guanine. Guanosine + Orthophosphate <=> Guanine + alpha-D-Ribose 1-phosphate (R02147, EC 2.4.2.1). Catalysed by purine-nucleoside/S-methyl-5'-thioadenosine phosphorylase / adenosine deaminase: Bandiella_00646.
- dGTP => Deoxyguanosine. dGTP + H2O <=> Deoxyguanosine + Triphosphate (R01856, EC 3.1.5.1). Catalysed by dGTPase: Bandiella_01044.
- dGMP <=> dGDP. ATP + dGMP <=> ADP + dGDP (R02090, EC 2.7.4.8). Catalysed by guanylate kinase: Bandiella_00211.
- Uridine => UMP. ATP + Uridine <=> ADP + UMP (R00964, EC 2.7.1.48). Catalysed by uridine kinase: Bandiella_00302.
- Uridine => UMP. GTP + Uridine <=> GDP + UMP (R00968, EC 2.7.1.48). Catalysed by uridine kinase: Bandiella_00302.
- Cytidine => CMP. ATP + Cytidine <=> ADP + CMP (R00513, EC 2.7.1.48). Catalysed by uridine kinase: Bandiella_00302.
- CMP <=> CDP. ATP + CMP <=> ADP + CDP (R00512, EC 2.7.4.25). Catalysed by CMP/dCMP kinase: Bandiella_00535.
- Cytidine => CMP. GTP + Cytidine <=> GDP + CMP (R00517, EC 2.7.1.48). Catalysed by uridine kinase: Bandiella_00302.
- dCMP => dUMP. dCMP + H2O <=> dUMP + Ammonia (R01663, EC 3.5.4.12). Catalysed by dCMP deaminase: Bandiella_00039.
- dUMP => dUDP. ATP + dUMP <=> ADP + dUDP (R02098, EC 2.7.4.9). Catalysed by dTMP kinase: Bandiella_01391.
- dCMP <=> dCDP. ATP + dCMP <=> ADP + dCDP (R01665, EC 2.7.4.25). Catalysed by CMP/dCMP kinase: Bandiella_00535.
- dTTP => dTMP. dTTP + H2O <=> dTMP + Diphosphate (R11323, EC 3.6.1.-). Catalysed by nucleoside triphosphate pyrophosphatase: Bandiella_01431.
- Adenosine <=> Adenine. Adenosine + Orthophosphate <=> Adenine + alpha-D-Ribose 1-phosphate (R01561, EC 2.4.2.1). Catalysed by purine-nucleoside/S-methyl-5'-thioadenosine phosphorylase / adenosine deaminase: Bandiella_00646.
- UTP => UMP. UTP + H2O <=> UMP + Diphosphate (R00662, EC 3.6.1.-). Catalysed by nucleoside triphosphate pyrophosphatase: Bandiella_01431.
- CTP => CMP. CTP + H2O <=> CMP + Diphosphate (R00515, EC 3.6.1.-). Catalysed by nucleoside triphosphate pyrophosphatase: Bandiella_01431.
- dIDP <=> dITP. ATP + dIDP <=> ADP + dITP (R03530, EC 2.7.4.6). Catalysed by nucleoside-diphosphate kinase: Bandiella_01001.
- IDP <=> ITP. ATP + IDP <=> ADP + ITP (R00722, EC 2.7.4.6). Catalysed by nucleoside-diphosphate kinase: Bandiella_01001.
- dAMP <=> dADP. ATP + dAMP <=> ADP + dADP (R01547, EC 2.7.4.3). Catalysed by adenylate kinase: Bandiella_00890.

This pathway is Nucleotide metabolism - Candidatus Bandiella euplotis.
KEGG pathway bwf01232
Class: Pathway map

Modules complete in this genome
- Guanine ribonucleotide biosynthesis, IMP => GDP,GTP (M00050)
- Pyrimidine ribonucleotide biosynthesis, UMP => UDP/UTP,CDP/CTP (M00052)
- Deoxyribonucleotide biosynthesis, ADP/GDP/CDP/UDP => dATP/dGTP/dCTP/dUTP (M00053)
- Pyrimidine deoxyribonucleotide biosynthesis, UDP => dTTP (M00938)
